Aromatic Compounds Degradation, B Ketoadipate pathway in an organism or community that the file does not name
Subsystem of 644_or_mb1_mdr_rdr_dp_mb2_lib_bz_fix (JorgeAEP/JorgeEspejel_MasterThesis), a genome-scale metabolic model of an organism or community that the file does not name. It holds 14 reactions and 12 genes.
The model file names no subsystems; reactions are grouped by the subsystem or pathway that their identifiers have in BiGG, VMH, KEGG or MetaCyc, so a group may be only a fragment of its pathway.

1. 4 hydroxybenzoate NADPHoxygen oxidoreductase  3 hydroxylating (4HBHYOX), EC 1.14.13.2, 1.14.13.33
   4-Hydroxybenzoate + H+ + Nicotinamide adenine dinucleotide phosphate - reduced + O2 → 3,4-Dihydroxybenzoate + H2O + Nicotinamide adenine dinucleotide phosphate  (cytosol)
   Genes: JMCDPC_04353

2. Protocatechuate 3 4 dioxygenase (PCADYOX), EC 1.13.11.3
   3,4-Dihydroxybenzoate + O2 → Cis,cis-Butadiene-1,2,4-tricarboxylate + 2 H+  (cytosol)
   Genes: JMCDPC_02475

3. 3 carboxy cis cis muconate cycloisomerase (MUCCY_kt), EC 5.5.1.2
   H+ + Cis,cis-Butadiene-1,2,4-tricarboxylate → 4-Carboxymuconolactone  (cytosol)
   Genes: JMCDPC_03757

4. 4-CARBOXYMUCONOLACTONE-DECARBOXYLASE-RXN (4CMLCL_kt), EC 4.1.1.44
   H+ + 4-Carboxymuconolactone → CO2 + 5-Oxo-4,5-dihydrofuran-2-acetate  (cytosol)
   Genes: JMCDPC_02701 or JMCDPC_00697

5. 3-oxoadipate enol-lactone hydrolase (OXOAEL), EC 3.1.1.24
   5-Oxo-4,5-dihydrofuran-2-acetate + H2O → 3-Oxoadipate + H+  (cytosol)

6. 3-oxoadipate CoA-transferase (3OADPCOAT), EC 2.8.3.6
   3-Oxoadipate + Succinyl-CoA → 3-Oxoadipyl-CoA + Succinate  (cytosol)
   Genes: JMCDPC_04286 and JMCDPC_04287

7. Feruloyl coenzyme A synthetase  AMP forming (CAFFCOA), EC 6.2.1.12
   3,4-Dihydroxy-trans-cinnamate + ATP + Coenzyme A → AMP + Caffeoyl-CoA + Diphosphate  (cytosol)
   Genes: JMCDPC_00621

8. Enoyl CoA hydratasealdolase (CACOAHA)
   Caffeoyl-CoA + H2O → 3,4-dihydroxybenzaldehyde + Acetyl-CoA  (cytosol)

9. Vanillin NAD oxidoreductase  34dhbald (VNDH_3)
   3,4-dihydroxybenzaldehyde + H2O + Nicotinamide adenine dinucleotide → 3,4-Dihydroxybenzoate + 2 H+ + Nicotinamide adenine dinucleotide - reduced  (cytosol)
   Genes: JMCDPC_02008

10. Dehydroshikimate dehydratase (DHSKDH), EC 4.2.1.118
   3-Dehydroshikimate → 3,4-Dihydroxybenzoate + H2O  (cytosol)
   Genes: JMCDPC_00203

11. Feruloyl coenzyme A synthetase  AMP forming (FERULCOAS), EC 6.2.1.12, 6.2.1.34
   ATP + Coenzyme A + Ferulate → AMP + Feruloyl-CoA + Diphosphate  (cytosol)
   Genes: JMCDPC_00621

12. Enoyl coa hydratasealdolase (FCOAHA), EC 4.1.2.41
   Feruloyl-CoA + H2O → Acetyl-CoA + Vanillin  (cytosol)

13. VanillinNAD oxidoreductase (VNDH), EC 1.2.1.67
   H2O + Nicotinamide adenine dinucleotide + Vanillin → 2 H+ + Nicotinamide adenine dinucleotide - reduced + Vanillate  (cytosol)
   Genes: JMCDPC_02008

14. Vanillateoxygen oxidoreductase  demethylating (VNTDM), EC 1.14.13.82
   H+ + Nicotinamide adenine dinucleotide - reduced + O2 + Vanillate → 3,4-Dihydroxybenzoate + Formaldehyde + H2O + Nicotinamide adenine dinucleotide  (cytosol)
   Genes: JMCDPC_00094 and JMCDPC_00095